One subsystem of SRR22360821_bin.11 (ParkinsonLab/Chicken_microbiome), a genome-scale metabolic model of an organism or community that the file does not name: 7 reactions and 1 gene.

1. L-Aspartate:2-oxoglutarate aminotransferase, EC 2.6.1.1
   2-Oxoglutarate + L-Aspartate <-> L-Glutamate + Oxaloacetate  (cytosol)
   Genes: k141_93241_984_2141

2. L-Phenylalanine:2-oxoglutarate aminotransferase, EC 2.6.1.1, 2.6.1.57, 2.6.1.27
   2-Oxoglutarate + L-Phenylalanine <-> L-Glutamate + Phenylpyruvate  (cytosol)
   Genes: k141_93241_984_2141

3. L-Tyrosine:2-oxoglutarate aminotransferase, EC 2.6.1.1
   2-Oxoglutarate + L-Tyrosine <-> L-Glutamate + p-hydroxyphenylpyruvate  (cytosol)
   Genes: k141_93241_984_2141

4. L-Cysteine:2-oxoglutarate aminotransferase, EC 2.6.1.1
   2-Oxoglutarate + L-Cysteine <-> L-Glutamate + Mercaptopyruvate  (cytosol)
   Genes: k141_93241_984_2141

5. L-Cysteate:2-oxoglutarate aminotransferase, EC 2.6.1.1
   2-Oxoglutarate + L-Cysteate <-> L-Glutamate + 3-Sulfopyruvate  (cytosol)
   Genes: k141_93241_984_2141

6. 3-Sulfino-L-alanine:2-oxoglutarate aminotransferase, EC 2.6.1.1
   2-Oxoglutarate + 3-Sulfinoalanine <-> L-Glutamate + 3-Sulfinopyruvate  (cytosol)
   Genes: k141_93241_984_2141

7. L-erythro-4-Hydroxyglutamate:2-oxoglutarate aminotransferase, EC 2.6.1.1
   2-Oxoglutarate + (2S,4R)-2-amino-4-hydroxypentanedioate <-> L-Glutamate + (2R)-2-hydroxy-4-oxopentanedioate  (cytosol)
   Genes: k141_93241_984_2141

Subsystem: TCA cycle VIII (Chlamydia)